One subsystem of AGORA2 Staphylococcus aureus ST228 16035, a genome-scale metabolic model of Staphylococcus aureus ST228 16035, version 2.01: 124 reactions and 11 genes.

1. 2-methylpropionyl-ACPmalonyl-[acyl-carrier-protein] C-acyltransferase (decarboxylating), EC 2.3.1.41
   2-methylpropionyl-ACP,isobutyryl-ACP + H+ + Malonyl-[acyl-carrier protein] → 4-methyl-3-oxo-pentanoyl-ACP + acyl carrier protein + CO2  (cytosol)
   Genes: Staphylococcus_aureus_ST228_16035__.RAST.CDS.849 and Staphylococcus_aureus_ST228_16035__.RAST.CDS.850

2. 4-methyl-3-oxo-pentanoyl-ACPNADP+ oxidoreductase, EC 1.1.1.100
   4-methyl-3-oxo-pentanoyl-ACP + H+ + NADPH ⇌ 4-methyl-3-hydroxy-pentanoyl-ACP + NADP+  (cytosol)
   Genes: Staphylococcus_aureus_ST228_16035__.RAST.CDS.1100

3. 3-methylbutanoyl-ACPmalonyl-[acyl-carrier-protein] C-acyltransferase (decarboxylating), EC 2.3.1.41
   3-methylbutanoyl-ACP,isovaleryl-ACP + H+ + Malonyl-[acyl-carrier protein] → 5-methyl-3-oxo-hexanoyl-ACP + acyl carrier protein + CO2  (cytosol)
   Genes: Staphylococcus_aureus_ST228_16035__.RAST.CDS.850 and Staphylococcus_aureus_ST228_16035__.RAST.CDS.849

4. 5-methyl-3-oxo-hexanoyl-ACPNADP+ oxidoreductase, EC 1.1.1.100
   5-methyl-3-oxo-hexanoyl-ACP + H+ + NADPH ⇌ 5-methyl-3-hydroxy-hexanoyl-ACP + NADP+  (cytosol)
   Genes: Staphylococcus_aureus_ST228_16035__.RAST.CDS.1100

5. 5-methyl-3-hydroxy-hexanoyl-ACP hydro-lyase, EC 4.2.1.59
   5-methyl-3-hydroxy-hexanoyl-ACP → 5-methyl-trans-hex-2-enoyl-ACP + H2O  (cytosol)

6. 5-methyl-trans-hex-2-enoyl-ACPNAD+ oxidoreductase (A-specific), EC 1.3.1.9
   5-methyl-trans-hex-2-enoyl-ACP + H+ + NADH → 5-methyl-hexanoyl-ACP + NAD+  (cytosol)
   Genes: Staphylococcus_aureus_ST228_16035__.RAST.CDS.876

7. 5-methyl-hexanoyl-ACPmalonyl-[acyl-carrier-protein] C-acyltransferase (decarboxylating), EC 2.3.1.41
   5-methyl-hexanoyl-ACP + H+ + Malonyl-[acyl-carrier protein] → 7-methyl-3-oxo-octanoyl-ACP + acyl carrier protein + CO2  (cytosol)
   Genes: Staphylococcus_aureus_ST228_16035__.RAST.CDS.849 and Staphylococcus_aureus_ST228_16035__.RAST.CDS.850

8. 7-methyl-3-oxo-octanoyl-ACPNADP+ oxidoreductase, EC 1.1.1.100
   7-methyl-3-oxo-octanoyl-ACP + H+ + NADPH ⇌ 7-methyl-3-hydroxy-octanoyl-ACP + NADP+  (cytosol)
   Genes: Staphylococcus_aureus_ST228_16035__.RAST.CDS.1100

9. 7-methyl-3-hydroxy-octanoyl-ACP hydro-lyase, EC 4.2.1.59
   7-methyl-3-hydroxy-octanoyl-ACP → 7-methyl-trans-oct-2-enoyl-ACP + H2O  (cytosol)

10. 7-methyl-trans-oct-2-enoyl-ACPNAD+ oxidoreductase (A-specific), EC 1.3.1.9
   7-methyl-trans-oct-2-enoyl-ACP + H+ + NADH → 7-methyl-octanoyl-ACP + NAD+  (cytosol)
   Genes: Staphylococcus_aureus_ST228_16035__.RAST.CDS.876

11. 7-methyl-octanoyl-ACPmalonyl-[acyl-carrier-protein] C-acyltransferase (decarboxylating), EC 2.3.1.41
   7-methyl-octanoyl-ACP + H+ + Malonyl-[acyl-carrier protein] → 9-methyl-3-oxo-decanoyl-ACP + acyl carrier protein + CO2  (cytosol)
   Genes: Staphylococcus_aureus_ST228_16035__.RAST.CDS.850 and Staphylococcus_aureus_ST228_16035__.RAST.CDS.849

12. 9-methyl-3-oxo-decanoyl-ACPNADP+ oxidoreductase, EC 1.1.1.100
   9-methyl-3-oxo-decanoyl-ACP + H+ + NADPH ⇌ 9-methyl-3-hydroxy-decanoyl-ACP + NADP+  (cytosol)
   Genes: Staphylococcus_aureus_ST228_16035__.RAST.CDS.1100

13. 9-methyl-3-hydroxy-decanoyl-ACP hydro-lyase, EC 4.2.1.59
   9-methyl-3-hydroxy-decanoyl-ACP → 9-methyl-trans-dec-2-enoyl-ACP + H2O  (cytosol)

14. 9-methyl-trans-dec-2-enoyl-ACPNAD+ oxidoreductase (A-specific), EC 1.3.1.9
   9-methyl-trans-dec-2-enoyl-ACP + H+ + NADH → 9-methyl-decanoyl-ACP + NAD+  (cytosol)
   Genes: Staphylococcus_aureus_ST228_16035__.RAST.CDS.876

15. 9-methyl-decanoyl-ACPmalonyl-[acyl-carrier-protein] C-acyltransferase (decarboxylating), EC 2.3.1.41
   9-methyl-decanoyl-ACP + H+ + Malonyl-[acyl-carrier protein] → 11-methyl-3-oxo-dodecanoyl-ACP + acyl carrier protein + CO2  (cytosol)
   Genes: Staphylococcus_aureus_ST228_16035__.RAST.CDS.849 and Staphylococcus_aureus_ST228_16035__.RAST.CDS.850

16. 11-methyl-3-oxo-dodecanoyl-ACPNADP+ oxidoreductase, EC 1.1.1.100
   11-methyl-3-oxo-dodecanoyl-ACP + H+ + NADPH ⇌ 11-methyl-3-hydroxy-dodecanoyl-ACP + NADP+  (cytosol)
   Genes: Staphylococcus_aureus_ST228_16035__.RAST.CDS.1100

17. 11-methyl-3-hydroxy-dodecanoyl-ACP hydro-lyase, EC 4.2.1.59
   11-methyl-3-hydroxy-dodecanoyl-ACP → 11-methyl-trans-dodec-2-enoyl-ACP + H2O  (cytosol)

18. 11-methyl-trans-dodec-2-enoyl-ACPNAD+ oxidoreductase (A-specific), EC 1.3.1.9
   11-methyl-trans-dodec-2-enoyl-ACP + H+ + NADH → 11-methyl-dodecanoyl-ACP + NAD+  (cytosol)
   Genes: Staphylococcus_aureus_ST228_16035__.RAST.CDS.876

19. 11-methyl-dodecanoyl-ACPmalonyl-[acyl-carrier-protein] C-acyltransferase (decarboxylating), EC 2.3.1.41
   11-methyl-dodecanoyl-ACP + H+ + Malonyl-[acyl-carrier protein] → 13-methyl-3-oxo-tetra-decanoyl-ACP + acyl carrier protein + CO2  (cytosol)
   Genes: Staphylococcus_aureus_ST228_16035__.RAST.CDS.849 and Staphylococcus_aureus_ST228_16035__.RAST.CDS.850

20. 13-methyl-3-oxo-tetra-decanoyl-ACPNADP+ oxidoreductase, EC 1.1.1.100
   13-methyl-3-oxo-tetra-decanoyl-ACP + H+ + NADPH ⇌ 13-methyl-3-hydroxy-tetra-decanoyl-ACP + NADP+  (cytosol)
   Genes: Staphylococcus_aureus_ST228_16035__.RAST.CDS.1100

21. 13-methyl-3-hydroxy-tetra-decanoyl-ACP hydro-lyase, EC 4.2.1.59
   13-methyl-3-hydroxy-tetra-decanoyl-ACP → 13-methyl-trans-tetra-dec-2-enoyl-ACP + H2O  (cytosol)

22. 13-methyl-trans-tetra-dec-2-enoyl-ACPNAD+ oxidoreductase (A-specific), EC 1.3.1.9
   13-methyl-trans-tetra-dec-2-enoyl-ACP + H+ + NADH → 13-methyl-tetra-decanoyl-ACP + NAD+  (cytosol)
   Genes: Staphylococcus_aureus_ST228_16035__.RAST.CDS.876

23. 13-methyl-tetra-decanoyl-ACPmalonyl-[acyl-carrier-protein] C-acyltransferase (decarboxylating), EC 2.3.1.41
   13-methyl-tetra-decanoyl-ACP + H+ + Malonyl-[acyl-carrier protein] → 15-methyl-3-oxo-hexa-decanoyl-ACP + acyl carrier protein + CO2  (cytosol)
   Genes: Staphylococcus_aureus_ST228_16035__.RAST.CDS.849 and Staphylococcus_aureus_ST228_16035__.RAST.CDS.850

24. 15-methyl-3-oxo-hexa-decanoyl-ACPNADP+ oxidoreductase, EC 1.1.1.100
   15-methyl-3-oxo-hexa-decanoyl-ACP + H+ + NADPH ⇌ 15-methyl-3-hydroxy-hexa-decanoyl-ACP + NADP+  (cytosol)
   Genes: Staphylococcus_aureus_ST228_16035__.RAST.CDS.1100

25. 15-methyl-3-hydroxy-hexa-decanoyl-ACP hydro-lyase, EC 4.2.1.59
   15-methyl-3-hydroxy-hexa-decanoyl-ACP → 15-methyl-trans-hexa-dec-2-enoyl-ACP + H2O  (cytosol)

26. 15-methyl-trans-hexa-dec-2-enoyl-ACPNAD+ oxidoreductase (A-specific), EC 1.3.1.9
   15-methyl-trans-hexa-dec-2-enoyl-ACP + H+ + NADH → 15-methyl-hexa-decanoyl-ACP + NAD+  (cytosol)
   Genes: Staphylococcus_aureus_ST228_16035__.RAST.CDS.876

27. 4-methyl-3-oxo-hexanoyl-ACPmalonyl-[acyl-carrier-protein] C-acyltransferase (decarboxylating), EC 2.3.1.41
   2-methylbutanoyl-ACP,2-methylbutyryl-ACP + H+ + Malonyl-[acyl-carrier protein] → 4-methyl-3-oxo-hexanoyl-ACP + acyl carrier protein + CO2  (cytosol)
   Genes: Staphylococcus_aureus_ST228_16035__.RAST.CDS.850 and Staphylococcus_aureus_ST228_16035__.RAST.CDS.849

28. 4-methyl-3-oxo-hexanoyl-ACPNADP+ oxidoreductase, EC 1.1.1.100
   4-methyl-3-oxo-hexanoyl-ACP + H+ + NADPH ⇌ 4-methyl-3-hydroxy-hexanoyl-ACP + NADP+  (cytosol)
   Genes: Staphylococcus_aureus_ST228_16035__.RAST.CDS.1100

29. 4-methyl-3-hydroxy-hexanoyl-ACP hydro-lyase, EC 4.2.1.59
   4-methyl-3-hydroxy-hexanoyl-ACP → 4-methyl-trans-hex-2-enoyl-ACP + H2O  (cytosol)

30. 4-methyl-trans-hex-2-enoyl-ACPNAD+ oxidoreductase (A-specific), EC 1.3.1.9
   4-methyl-trans-hex-2-enoyl-ACP + H+ + NADH → 4-methyl-hexanoyl-ACP + NAD+  (cytosol)
   Genes: Staphylococcus_aureus_ST228_16035__.RAST.CDS.876

31. 4-methyl-hexanoyl-ACPmalonyl-[acyl-carrier-protein] C-acyltransferase (decarboxylating), EC 2.3.1.41
   4-methyl-hexanoyl-ACP + H+ + Malonyl-[acyl-carrier protein] → 6-methyl-3-oxo-octanoyl-ACP + acyl carrier protein + CO2  (cytosol)
   Genes: Staphylococcus_aureus_ST228_16035__.RAST.CDS.849 and Staphylococcus_aureus_ST228_16035__.RAST.CDS.850

32. 6-methyl-3-oxo-octanoyl-ACPNADP+ oxidoreductase, EC 1.1.1.100
   6-methyl-3-oxo-octanoyl-ACP + H+ + NADPH ⇌ 6-methyl-3-hydroxy-octanoyl-ACP + NADP+  (cytosol)
   Genes: Staphylococcus_aureus_ST228_16035__.RAST.CDS.1100

33. 6-methyl-3-hydroxy-octanoyl-ACP hydro-lyase, EC 4.2.1.59
   6-methyl-3-hydroxy-octanoyl-ACP → 6-methyl-trans-oct-2-enoyl-ACP + H2O  (cytosol)

34. 6-methyl-trans-oct-2-enoyl-ACPNAD+ oxidoreductase (A-specific), EC 1.3.1.9
   6-methyl-trans-oct-2-enoyl-ACP + H+ + NADH → 6-methyl-octanoyl-ACP + NAD+  (cytosol)
   Genes: Staphylococcus_aureus_ST228_16035__.RAST.CDS.876

35. 6-methyl-octanoyl-ACPmalonyl-[acyl-carrier-protein] C-acyltransferase (decarboxylating), EC 2.3.1.41
   6-methyl-octanoyl-ACP + H+ + Malonyl-[acyl-carrier protein] → 8-methyl-3-oxo-decanoyl-ACP + acyl carrier protein + CO2  (cytosol)
   Genes: Staphylococcus_aureus_ST228_16035__.RAST.CDS.849 and Staphylococcus_aureus_ST228_16035__.RAST.CDS.850

36. 8-methyl-3-oxo-decanoyl-ACPNADP+ oxidoreductase, EC 1.1.1.100
   8-methyl-3-oxo-decanoyl-ACP + H+ + NADPH ⇌ 8-methyl-3-hydroxy-decanoyl-ACP + NADP+  (cytosol)
   Genes: Staphylococcus_aureus_ST228_16035__.RAST.CDS.1100

37. 8-methyl-3-hydroxy-decanoyl-ACP hydro-lyase, EC 4.2.1.59
   8-methyl-3-hydroxy-decanoyl-ACP → 8-methyl-trans-dec-2-enoyl-ACP + H2O  (cytosol)

38. 8-methyl-trans-dec-2-enoyl-ACPNAD+ oxidoreductase (A-specific), EC 1.3.1.9
   8-methyl-trans-dec-2-enoyl-ACP + H+ + NADH → 8-methyl-decanoyl-ACP + NAD+  (cytosol)
   Genes: Staphylococcus_aureus_ST228_16035__.RAST.CDS.876

39. 8-methyl-decanoyl-ACPmalonyl-[acyl-carrier-protein] C-acyltransferase (decarboxylating), EC 2.3.1.41
   8-methyl-decanoyl-ACP + H+ + Malonyl-[acyl-carrier protein] → 10-methyl-3-oxo-dodecanoyl-ACP + acyl carrier protein + CO2  (cytosol)
   Genes: Staphylococcus_aureus_ST228_16035__.RAST.CDS.849 and Staphylococcus_aureus_ST228_16035__.RAST.CDS.850

40. 10-methyl-3-oxo-dodecanoyl-ACPNADP+ oxidoreductase, EC 1.1.1.100
   10-methyl-3-oxo-dodecanoyl-ACP + H+ + NADPH ⇌ 10-methyl-3-hydroxy-dodecanoyl-ACP + NADP+  (cytosol)
   Genes: Staphylococcus_aureus_ST228_16035__.RAST.CDS.1100

41. 10-methyl-3-hydroxy-dodecanoyl-ACP hydro-lyase, EC 4.2.1.59
   10-methyl-3-hydroxy-dodecanoyl-ACP → 10-methyl-trans-dodec-2-enoyl-ACP + H2O  (cytosol)

42. 10-methyl-trans-dodec-2-enoyl-ACPNAD+ oxidoreductase (A-specific), EC 1.3.1.9
   10-methyl-trans-dodec-2-enoyl-ACP + H+ + NADH → 10-methyl-dodecanoyl-ACP + NAD+  (cytosol)
   Genes: Staphylococcus_aureus_ST228_16035__.RAST.CDS.876

43. 10-methyl-dodecanoyl-ACPmalonyl-[acyl-carrier-protein] C-acyltransferase (decarboxylating), EC 2.3.1.41
   10-methyl-dodecanoyl-ACP + H+ + Malonyl-[acyl-carrier protein] → 12-methyl-3-oxo-tetra-decanoyl-ACP + acyl carrier protein + CO2  (cytosol)
   Genes: Staphylococcus_aureus_ST228_16035__.RAST.CDS.850 and Staphylococcus_aureus_ST228_16035__.RAST.CDS.849

44. 12-methyl-3-oxo-tetra-decanoyl-ACPNADP+ oxidoreductase, EC 1.1.1.100
   12-methyl-3-oxo-tetra-decanoyl-ACP + H+ + NADPH ⇌ 12-methyl-3-hydroxy-tetra-decanoyl-ACP + NADP+  (cytosol)
   Genes: Staphylococcus_aureus_ST228_16035__.RAST.CDS.1100

45. 12-methyl-3-hydroxy-tetra-decanoyl-ACP hydro-lyase, EC 4.2.1.59
   12-methyl-3-hydroxy-tetra-decanoyl-ACP → 12-methyl-trans-tetra-dec-2-enoyl-ACP + H2O  (cytosol)

46. 12-methyl-trans-tetra-dec-2-enoyl-ACPNAD+ oxidoreductase (A-specific), EC 1.3.1.9
   12-methyl-trans-tetra-dec-2-enoyl-ACP + H+ + NADH → 12-methyl-tetra-decanoyl-ACP + NAD+  (cytosol)
   Genes: Staphylococcus_aureus_ST228_16035__.RAST.CDS.876

47. 12-methyl-tetra-decanoyl-ACPmalonyl-[acyl-carrier-protein] C-acyltransferase (decarboxylating), EC 2.3.1.41
   12-methyl-tetra-decanoyl-ACP + H+ + Malonyl-[acyl-carrier protein] → 14-methyl-3-oxo-hexa-decanoyl-ACP + acyl carrier protein + CO2  (cytosol)
   Genes: Staphylococcus_aureus_ST228_16035__.RAST.CDS.850 and Staphylococcus_aureus_ST228_16035__.RAST.CDS.849

48. 14-methyl-3-oxo-hexa-decanoyl-ACPNADP+ oxidoreductase, EC 1.1.1.100
   14-methyl-3-oxo-hexa-decanoyl-ACP + H+ + NADPH ⇌ 14-methyl-3-hydroxy-hexa-decanoyl-ACP + NADP+  (cytosol)
   Genes: Staphylococcus_aureus_ST228_16035__.RAST.CDS.1100

49. 14-methyl-3-hydroxy-hexa-decanoyl-ACP hydro-lyase, EC 4.2.1.59
   14-methyl-3-hydroxy-hexa-decanoyl-ACP → 14-methyl-trans-hexa-dec-2-enoyl-ACP + H2O  (cytosol)

50. 14-methyl-trans-hexa-dec-2-enoyl-ACPNAD+ oxidoreductase (A-specific), EC 1.3.1.9
   14-methyl-trans-hexa-dec-2-enoyl-ACP + H+ + NADH → 14-methyl-hexa-decanoyl-ACP + NAD+  (cytosol)
   Genes: Staphylococcus_aureus_ST228_16035__.RAST.CDS.876

51. acyl-CoA dehydrogenase (octanoyl-CoA), reversed, EC 1.3.8.7, 1.3.8.8
   H+ + NADH + trans-Oct-2-enoyl-CoA → NAD+ + Octanoyl-CoA (n-C8:0CoA)  (cytosol)
   Genes: Staphylococcus_aureus_ST228_16035__.RAST.CDS.145 or Staphylococcus_aureus_ST228_16035__.RAST.CDS.2134

52. acyl-CoA dehydrogenase (decanoyl-CoA), reversed, EC 1.3.8.7, 1.3.8.8
   trans-Dec-2-enoyl-CoA + H+ + NADH → Decanoyl-CoA (n-C10:0CoA) + NAD+  (cytosol)
   Genes: Staphylococcus_aureus_ST228_16035__.RAST.CDS.145 or Staphylococcus_aureus_ST228_16035__.RAST.CDS.2134

53. acyl-CoA dehydrogenase (dodecanoyl-CoA), reversed, EC 1.3.8.7, 1.3.8.8
   trans-Dodec-2-enoyl-CoA + H+ + NADH → Dodecanoyl-CoA (n-C12:0CoA) + NAD+  (cytosol)
   Genes: Staphylococcus_aureus_ST228_16035__.RAST.CDS.145 or Staphylococcus_aureus_ST228_16035__.RAST.CDS.2134

54. acyl-CoA dehydrogenase (tetradecanoyl-CoA), reversed, EC 1.3.8.7, 1.3.8.8
   H+ + NADH + trans-Tetradec-2-enoyl-CoA → NAD+ + Tetradecanoyl-CoA (n-C14:0CoA)  (cytosol)
   Genes: Staphylococcus_aureus_ST228_16035__.RAST.CDS.145 or Staphylococcus_aureus_ST228_16035__.RAST.CDS.2134

55. acyl-CoA dehydrogenase (hexadecanoyl-CoA), irreversible, EC 1.3.8.7, 1.3.8.8
   H+ + trans-Hexadec-2-enoyl-CoA + NADH → NAD+ + Palmitoyl-CoA (n-C16:0CoA)  (cytosol)
   Genes: Staphylococcus_aureus_ST228_16035__.RAST.CDS.145 or Staphylococcus_aureus_ST228_16035__.RAST.CDS.2134

56. 10-methyl-trans-undec-2-enoyl-ACPNAD+ oxidoreductase (A-specific), EC 1.3.1.9
   10-methyl-trans-undec-2-enoyl-ACP + H+ + NADH → 10-methyl-undecanoyl-ACP + NAD+  (cytosol)
   Genes: Staphylococcus_aureus_ST228_16035__.RAST.CDS.876

57. 10-methyl-undecanoyl-ACPmalonyl-[acyl-carrier-protein] C-acyltransferase (decarboxylating), EC 2.3.1.41
   10-methyl-undecanoyl-ACP + H+ + Malonyl-[acyl-carrier protein] → 12-methyl-3-oxo-tridecanoyl-ACP + acyl carrier protein + CO2  (cytosol)
   Genes: Staphylococcus_aureus_ST228_16035__.RAST.CDS.850 and Staphylococcus_aureus_ST228_16035__.RAST.CDS.849

58. 12-methyl-3-oxo-tridecanoyl-ACPNADP+ oxidoreductase, EC 1.1.1.100
   12-methyl-3-oxo-tridecanoyl-ACP + H+ + NADPH ⇌ 12-methyl-3-hydroxy-tridecanoyl-ACP + NADP+  (cytosol)
   Genes: Staphylococcus_aureus_ST228_16035__.RAST.CDS.1100

59. 12-methyl-trans-tridec-2-enoyl-ACPNAD+ oxidoreductase (A-specific), EC 1.3.1.9
   12-methyl-trans-tridec-2-enoyl-ACP + H+ + NADH → 12-methyl-tridecanoyl-ACP + NAD+  (cytosol)
   Genes: Staphylococcus_aureus_ST228_16035__.RAST.CDS.876

60. 12-methyl-tridecanoyl-ACPmalonyl-[acyl-carrier-protein] C-acyltransferase (decarboxylating), EC 2.3.1.41
   12-methyl-tridecanoyl-ACP + H+ + Malonyl-[acyl-carrier protein] → 14-methyl-3-oxo-pentadecanoyl-ACP + acyl carrier protein + CO2  (cytosol)
   Genes: Staphylococcus_aureus_ST228_16035__.RAST.CDS.850 and Staphylococcus_aureus_ST228_16035__.RAST.CDS.849

61. 14-methyl-3-oxo-pentadecanoyl-ACPNADP+ oxidoreductase, EC 1.1.1.100
   14-methyl-3-oxo-pentadecanoyl-ACP + H+ + NADPH ⇌ 14-methyl-3-hydroxy-pentadecanoyl-ACP + NADP+  (cytosol)
   Genes: Staphylococcus_aureus_ST228_16035__.RAST.CDS.1100

62. 14-methyl-trans-pentadec-2-enoyl-ACPNAD+ oxidoreductase (A-specific), EC 1.3.1.9
   14-methyl-trans-pentadec-2-enoyl-ACP + H+ + NADH → 14-methyl-pentadecanoyl-ACP + NAD+  (cytosol)
   Genes: Staphylococcus_aureus_ST228_16035__.RAST.CDS.876

63. 4-methyl-trans-pent-2-enoyl-ACPNAD+ oxidoreductase (A-specific), EC 1.3.1.9
   4-methyl-trans-pent-2-enoyl-ACP + H+ + NADH → 4-methyl-pentanoyl-ACP + NAD+  (cytosol)
   Genes: Staphylococcus_aureus_ST228_16035__.RAST.CDS.876

64. 4-methyl-pentanoyl-ACPmalonyl-[acyl-carrier-protein] C-acyltransferase (decarboxylating), EC 2.3.1.41
   4-methyl-pentanoyl-ACP + H+ + Malonyl-[acyl-carrier protein] → 6-methyl-3-oxo-heptanoyl-ACP + acyl carrier protein + CO2  (cytosol)
   Genes: Staphylococcus_aureus_ST228_16035__.RAST.CDS.850 and Staphylococcus_aureus_ST228_16035__.RAST.CDS.849

65. 6-methyl-3-oxo-heptanoyl-ACPNADP+ oxidoreductase, EC 1.1.1.100
   6-methyl-3-oxo-heptanoyl-ACP + H+ + NADPH ⇌ 6-methyl-3-hydroxy-heptanoyl-ACP + NADP+  (cytosol)
   Genes: Staphylococcus_aureus_ST228_16035__.RAST.CDS.1100

66. 6-methyl-trans-hept-2-enoyl-ACPNAD+ oxidoreductase (A-specific), EC 1.3.1.9
   6-methyl-trans-hept-2-enoyl-ACP + H+ + NADH → 6-methyl-heptanoyl-ACP + NAD+  (cytosol)
   Genes: Staphylococcus_aureus_ST228_16035__.RAST.CDS.876

67. 6-methyl-heptanoyl-ACPmalonyl-[acyl-carrier-protein] C-acyltransferase (decarboxylating), EC 2.3.1.41
   6-methyl-heptanoyl-ACP + H+ + Malonyl-[acyl-carrier protein] → 8-methyl-3-oxo-nonanoyl-ACP + acyl carrier protein + CO2  (cytosol)
   Genes: Staphylococcus_aureus_ST228_16035__.RAST.CDS.850 and Staphylococcus_aureus_ST228_16035__.RAST.CDS.849

68. 8-methyl-3-oxo-nonanoyl-ACPNADP+ oxidoreductase, EC 1.1.1.100
   8-methyl-3-oxo-nonanoyl-ACP + H+ + NADPH ⇌ 8-methyl-3-hydroxy-nonanoyl-ACP + NADP+  (cytosol)
   Genes: Staphylococcus_aureus_ST228_16035__.RAST.CDS.1100

69. 8-methyl-trans-non-2-enoyl-ACPNAD+ oxidoreductase (A-specific), EC 1.3.1.9
   8-methyl-trans-non-2-enoyl-ACP + H+ + NADH → 8-methyl-nonanoyl-ACP + NAD+  (cytosol)
   Genes: Staphylococcus_aureus_ST228_16035__.RAST.CDS.876

70. 8-methyl-nonanoyl-ACPmalonyl-[acyl-carrier-protein] C-acyltransferase (decarboxylating), EC 2.3.1.41
   8-methyl-nonanoyl-ACP + H+ + Malonyl-[acyl-carrier protein] → 10-methyl-3-oxo-undecanoyl-ACP + acyl carrier protein + CO2  (cytosol)
   Genes: Staphylococcus_aureus_ST228_16035__.RAST.CDS.849 and Staphylococcus_aureus_ST228_16035__.RAST.CDS.850

71. 10-methyl-3-oxo-undecanoyl-ACPNADP+ oxidoreductase, EC 1.1.1.100
   10-methyl-3-oxo-undecanoyl-ACP + H+ + NADPH ⇌ 10-methyl-3-hydroxy-undecanoyl-ACP + NADP+  (cytosol)
   Genes: Staphylococcus_aureus_ST228_16035__.RAST.CDS.1100

72. 2-Methylprop-2-enoyl-CoA (2-Methylbut-2-enoyl-CoA), EC 4.2.1.17
   2-methylcrotonoyl-CoA(4-) + H2O ⇌ (2S,3S)-3-hydroxy-2-methylbutanoyl-CoA(4-)  (cytosol)
   Genes: Staphylococcus_aureus_ST228_16035__.RAST.CDS.202

73. 3-hydroxyacyl-CoA dehydrogenase (2-Methylacetoacetyl-CoA), EC 1.1.1.35
   (2S,3S)-3-hydroxy-2-methylbutanoyl-CoA(4-) + NAD+ ⇌ 2-methylacetoacetyl-CoA(4-) + H+ + NADH  (cytosol)
   Genes: (Staphylococcus_aureus_ST228_16035__.RAST.CDS.202 or Staphylococcus_aureus_ST228_16035__.RAST.CDS.2198) and Staphylococcus_aureus_ST228_16035__.RAST.CDS.202

74. Fatty-Acid- Coenzyme A Ligase (Tetradecanoate), EC 6.2.1.3
   ATP + CoA + tetradecanoate (n-C14:0) → AMP + Diphosphate + Tetradecanoyl-CoA (n-C14:0CoA)  (cytosol)
   Genes: Staphylococcus_aureus_ST228_16035__.RAST.CDS.204 or Staphylococcus_aureus_ST228_16035__.RAST.CDS.527 or Staphylococcus_aureus_ST228_16035__.RAST.CDS.149

75. C160 Fatty Acid Activation, EC 6.2.1.3
   ATP + CoA + Hexadecanoate (n-C16:0) → AMP + Palmitoyl-CoA (n-C16:0CoA) + Diphosphate  (cytosol)
   Genes: Staphylococcus_aureus_ST228_16035__.RAST.CDS.149 or Staphylococcus_aureus_ST228_16035__.RAST.CDS.204 or Staphylococcus_aureus_ST228_16035__.RAST.CDS.527

76. Fatty-Acid- Coenzyme A Ligase (Hexadecenoate)
   ATP + CoA + Hexadecenoate (n-C16:1) ⇌ AMP + Hexadecenoyl-CoA (n-C16:1CoA) + Diphosphate  (cytosol)
   Genes: Staphylococcus_aureus_ST228_16035__.RAST.CDS.149 or Staphylococcus_aureus_ST228_16035__.RAST.CDS.527 or Staphylococcus_aureus_ST228_16035__.RAST.CDS.204

77. C180 Fatty Acid Activation, EC 6.2.1.3
   ATP + CoA + octadecanoate (n-C18:0) → AMP + Diphosphate + Stearoyl-CoA (n-C18:0CoA)  (cytosol)
   Genes: Staphylococcus_aureus_ST228_16035__.RAST.CDS.149 or Staphylococcus_aureus_ST228_16035__.RAST.CDS.527 or Staphylococcus_aureus_ST228_16035__.RAST.CDS.204

78. C181 Fatty Acid Activation, EC 6.2.1.3
   ATP + CoA + octadecenoate (n-C18:1) → AMP + Octadecenoyl-CoA (n-C18:1CoA) + Diphosphate  (cytosol)
   Genes: Staphylococcus_aureus_ST228_16035__.RAST.CDS.149 or Staphylococcus_aureus_ST228_16035__.RAST.CDS.527 or Staphylococcus_aureus_ST228_16035__.RAST.CDS.204

79. fatty-acid--CoA ligase (ANTEISO15), EC 6.2.1.3
   ATP + CoA + Fatty acid (Anteiso-C15:0) ⇌ fa4coa,Anteiso-C15:0 CoA Anteisopentadecanoyl-CoA + AMP + Diphosphate  (cytosol)
   Genes: Staphylococcus_aureus_ST228_16035__.RAST.CDS.204 or Staphylococcus_aureus_ST228_16035__.RAST.CDS.527 or Staphylococcus_aureus_ST228_16035__.RAST.CDS.149

80. fatty-acid--CoA ligase (ANTEISO17), EC 6.2.1.3
   ATP + CoA + Fatty acid (Anteiso-C17:0) ⇌ fa12coa,Anteiso-C17:0 CoA Anteisoheptadecanoyl-CoA + AMP + Diphosphate  (cytosol)
   Genes: Staphylococcus_aureus_ST228_16035__.RAST.CDS.204 or Staphylococcus_aureus_ST228_16035__.RAST.CDS.527 or Staphylococcus_aureus_ST228_16035__.RAST.CDS.149

81. fatty-acid--CoA ligase (ISO14), EC 6.2.1.3
   ATP + CoA + Fatty acid (Iso-C14:0) ⇌ AMP + fa1coa,Iso-C14:0 CoA Isotetradecanoyl-CoA + Diphosphate  (cytosol)
   Genes: Staphylococcus_aureus_ST228_16035__.RAST.CDS.204 or Staphylococcus_aureus_ST228_16035__.RAST.CDS.527 or Staphylococcus_aureus_ST228_16035__.RAST.CDS.149

82. fatty-acid--CoA ligase (ISO15), EC 6.2.1.3
   ATP + CoA + Fatty acid (Iso-C15:0) ⇌ AMP + fa3coa,Iso-C15:0 CoA Isopentadecanoyl-CoA + Diphosphate  (cytosol)
   Genes: Staphylococcus_aureus_ST228_16035__.RAST.CDS.527 or Staphylococcus_aureus_ST228_16035__.RAST.CDS.204 or Staphylococcus_aureus_ST228_16035__.RAST.CDS.149

83. fatty-acid--CoA ligase (ISO16), EC 6.2.1.3
   ATP + CoA + Fatty acid (iso-C16:0) ⇌ AMP + fa6coa,Iso-C16:0 CoA Isohexadecanoyl-CoA + Diphosphate  (cytosol)
   Genes: Staphylococcus_aureus_ST228_16035__.RAST.CDS.527 or Staphylococcus_aureus_ST228_16035__.RAST.CDS.204 or Staphylococcus_aureus_ST228_16035__.RAST.CDS.149

84. fatty-acid--CoA ligase (ISO17), EC 6.2.1.3
   ATP + CoA + Fatty acid (Iso-C17:0) ⇌ AMP + fa11coa, Iso-C17:0 CoA Isoheptadecanoyl-CoA + Diphosphate  (cytosol)
   Genes: Staphylococcus_aureus_ST228_16035__.RAST.CDS.149 or Staphylococcus_aureus_ST228_16035__.RAST.CDS.527 or Staphylococcus_aureus_ST228_16035__.RAST.CDS.204

85. 3-hydroxyacyl-CoA dehydrogenase (acetoacetyl-CoA), EC 1.1.1.35
   Acetoacetyl-CoA + H+ + NADH ⇌ (S)-3-hydroxybutanoyl-CoA(4-) + NAD+  (cytosol)
   Genes: (Staphylococcus_aureus_ST228_16035__.RAST.CDS.2198 or Staphylococcus_aureus_ST228_16035__.RAST.CDS.202) and Staphylococcus_aureus_ST228_16035__.RAST.CDS.202

86. 3-hydroxyacyl-CoA dehydrogenase (3-oxohexanoyl-CoA), EC 1.1.1.35
   3-Oxohexanoyl-CoA + H+ + NADH ⇌ (S)-3-Hydroxyhexanoyl-CoA + NAD+  (cytosol)
   Genes: (Staphylococcus_aureus_ST228_16035__.RAST.CDS.2198 or Staphylococcus_aureus_ST228_16035__.RAST.CDS.202) and Staphylococcus_aureus_ST228_16035__.RAST.CDS.202

87. 3-hydroxyacyl-CoA dehydrogenase (3-oxooctanoyl-CoA), EC 1.1.1.35
   3-Oxooctanoyl-CoA + H+ + NADH ⇌ (S)-3-Hydroxyoctanoyl-CoA + NAD+  (cytosol)
   Genes: (Staphylococcus_aureus_ST228_16035__.RAST.CDS.202 or Staphylococcus_aureus_ST228_16035__.RAST.CDS.2198) and Staphylococcus_aureus_ST228_16035__.RAST.CDS.202

88. 3-hydroxyacyl-CoA dehydrogenase (3-oxodecanoyl-CoA), EC 1.1.1.35
   3-Oxodecanoyl-CoA + H+ + NADH ⇌ (S)-3-Hydroxydecanoyl-CoA + NAD+  (cytosol)
   Genes: (Staphylococcus_aureus_ST228_16035__.RAST.CDS.202 or Staphylococcus_aureus_ST228_16035__.RAST.CDS.2198) and Staphylococcus_aureus_ST228_16035__.RAST.CDS.202

89. 3-hydroxyacyl-CoA dehydrogenase (3-oxododecanoyl-CoA), EC 1.1.1.35
   3-Oxododecanoyl-CoA + H+ + NADH ⇌ (S)-3-Hydroxydodecanoyl-CoA + NAD+  (cytosol)
   Genes: Staphylococcus_aureus_ST228_16035__.RAST.CDS.202 and (Staphylococcus_aureus_ST228_16035__.RAST.CDS.2198 or Staphylococcus_aureus_ST228_16035__.RAST.CDS.202)

90. 3-hydroxyacyl-CoA dehydrogenase (3-oxotetradecanoyl-CoA), EC 1.1.1.35
   3-Oxotetradecanoyl-CoA + H+ + NADH ⇌ (S)-3-Hydroxytetradecanoyl-CoA + NAD+  (cytosol)
   Genes: (Staphylococcus_aureus_ST228_16035__.RAST.CDS.202 or Staphylococcus_aureus_ST228_16035__.RAST.CDS.2198) and Staphylococcus_aureus_ST228_16035__.RAST.CDS.202

91. 3-hydroxyacyl-CoA dehydrogenase (3-oxohexadecanoyl-CoA), EC 1.1.1.35
   3-oxopalmitoyl-CoA(4-) + H+ + NADH ⇌ (S)-3-Hydroxyhexadecanoyl-CoA + NAD+  (cytosol)
   Genes: (Staphylococcus_aureus_ST228_16035__.RAST.CDS.202 or Staphylococcus_aureus_ST228_16035__.RAST.CDS.2198) and Staphylococcus_aureus_ST228_16035__.RAST.CDS.202

92. 3-hydroxyadipyl-CoA dehydrogenase (NADH), EC 1.1.1.35
   (3S)-3-Hydroxyadipyl-CoA + NAD+ → H+ + NADH + 3-Oxoadipyl-CoA  (cytosol)
   Genes: (Staphylococcus_aureus_ST228_16035__.RAST.CDS.202 or Staphylococcus_aureus_ST228_16035__.RAST.CDS.2198) and Staphylococcus_aureus_ST228_16035__.RAST.CDS.202

93. beta-ketoacyl-ACP synthase, EC 2.3.1.41
   Acetyl-ACP + H+ + Malonyl-[acyl-carrier protein] → acyl carrier protein + Acetoacetyl-ACP + CO2  (cytosol)
   Genes: Staphylococcus_aureus_ST228_16035__.RAST.CDS.850 and Staphylococcus_aureus_ST228_16035__.RAST.CDS.849

94. 3-oxoacyl-[acyl-carrier-protein] reductase (n-C4:0), EC 1.1.1.100
   Acetoacetyl-ACP + H+ + NADPH ⇌ (3R)-3-Hydroxyacyl-[acyl-carrier protein] + NADP+  (cytosol)
   Genes: Staphylococcus_aureus_ST228_16035__.RAST.CDS.1100

95. 3-hydroxyacyl-[acyl-carrier-protein] dehydratase (n-C4:0), EC 4.2.1.59
   (3R)-3-Hydroxyacyl-[acyl-carrier protein] → But-2-enoyl-[acyl-carrier protein] + H2O  (cytosol)

96. enoyl-[acyl-carrier-protein] reductase (NADH) (n-C4:0), EC 1.3.1.9
   But-2-enoyl-[acyl-carrier protein] + H+ + NADH → Butyryl-ACP (n-C4:0ACP) + NAD+  (cytosol)
   Genes: Staphylococcus_aureus_ST228_16035__.RAST.CDS.876

97. 3-oxoacyl-[acyl-carrier-protein] synthase (n-C6:0), EC 2.3.1.41
   Butyryl-ACP (n-C4:0ACP) + H+ + Malonyl-[acyl-carrier protein] → 3-Oxohexanoyl-[acyl-carrier protein] + acyl carrier protein + CO2  (cytosol)
   Genes: Staphylococcus_aureus_ST228_16035__.RAST.CDS.850 and Staphylococcus_aureus_ST228_16035__.RAST.CDS.849

98. 3-oxoacyl-[acyl-carrier-protein] reductase (n-C6:0), EC 1.1.1.100
   3-Oxohexanoyl-[acyl-carrier protein] + H+ + NADPH ⇌ (R)-3-Hydroxyhexanoyl-[acyl-carrier protein] + NADP+  (cytosol)
   Genes: Staphylococcus_aureus_ST228_16035__.RAST.CDS.1100

99. 3-hydroxyacyl-[acyl-carrier-protein] dehydratase (n-C6:0), EC 4.2.1.59
   (R)-3-Hydroxyhexanoyl-[acyl-carrier protein] → H2O + trans-Hex-2-enoyl-[acyl-carrier protein]  (cytosol)

100. enoyl-[acyl-carrier-protein] reductase (NADH) (n-C6:0), EC 1.3.1.9
   H+ + NADH + trans-Hex-2-enoyl-[acyl-carrier protein] → Hexanoyl-ACP (n-C6:0ACP) + NAD+  (cytosol)
   Genes: Staphylococcus_aureus_ST228_16035__.RAST.CDS.876

101. 3-oxoacyl-[acyl-carrier-protein] synthase (n-C8:0), EC 2.3.1.41
   H+ + Hexanoyl-ACP (n-C6:0ACP) + Malonyl-[acyl-carrier protein] → 3-Oxooctanoyl-[acyl-carrier protein] + acyl carrier protein + CO2  (cytosol)
   Genes: Staphylococcus_aureus_ST228_16035__.RAST.CDS.849 and Staphylococcus_aureus_ST228_16035__.RAST.CDS.850

102. 3-oxoacyl-[acyl-carrier-protein] reductase (n-C8:0), EC 1.1.1.100
   3-Oxooctanoyl-[acyl-carrier protein] + H+ + NADPH ⇌ (R)-3-Hydroxyoctanoyl-[acyl-carrier protein] + NADP+  (cytosol)
   Genes: Staphylococcus_aureus_ST228_16035__.RAST.CDS.1100

103. 3-hydroxyacyl-[acyl-carrier-protein] dehydratase (n-C8:0), EC 4.2.1.59
   (R)-3-Hydroxyoctanoyl-[acyl-carrier protein] → H2O + trans-Oct-2-enoyl-[acyl-carrier protein]  (cytosol)

104. enoyl-[acyl-carrier-protein] reductase (NADH) (n-C8:0), EC 1.3.1.9
   H+ + NADH + trans-Oct-2-enoyl-[acyl-carrier protein] → NAD+ + Octanoyl-ACP (n-C8:0ACP)  (cytosol)
   Genes: Staphylococcus_aureus_ST228_16035__.RAST.CDS.876

105. 3-oxoacyl-[acyl-carrier-protein] synthase (n-C10:0), EC 2.3.1.41
   H+ + Malonyl-[acyl-carrier protein] + Octanoyl-ACP (n-C8:0ACP) → 3-Oxodecanoyl-[acyl-carrier protein] + acyl carrier protein + CO2  (cytosol)
   Genes: Staphylococcus_aureus_ST228_16035__.RAST.CDS.850 and Staphylococcus_aureus_ST228_16035__.RAST.CDS.849

106. 3-oxoacyl-[acyl-carrier-protein] reductase (n-C10:0), EC 1.1.1.100
   3-Oxodecanoyl-[acyl-carrier protein] + H+ + NADPH ⇌ (R)-3-Hydroxydecanoyl-[acyl-carrier protein] + NADP+  (cytosol)
   Genes: Staphylococcus_aureus_ST228_16035__.RAST.CDS.1100

107. 3-hydroxyacyl-[acyl-carrier-protein] dehydratase (n-C10:0), EC 4.2.1.59
   (R)-3-Hydroxydecanoyl-[acyl-carrier protein] → H2O + trans-Dec-2-enoyl-[acyl-carrier protein]  (cytosol)

108. enoyl-[acyl-carrier-protein] reductase (NADH) (n-C10:0), EC 1.3.1.9
   H+ + NADH + trans-Dec-2-enoyl-[acyl-carrier protein] → Decanoyl-ACP (n-C10:0ACP) + NAD+  (cytosol)
   Genes: Staphylococcus_aureus_ST228_16035__.RAST.CDS.876

109. 3-oxoacyl-[acyl-carrier-protein] synthase (n-C12:0), EC 2.3.1.41
   Decanoyl-ACP (n-C10:0ACP) + H+ + Malonyl-[acyl-carrier protein] → 3-Oxododecanoyl-[acyl-carrier protein] + acyl carrier protein + CO2  (cytosol)
   Genes: Staphylococcus_aureus_ST228_16035__.RAST.CDS.850 and Staphylococcus_aureus_ST228_16035__.RAST.CDS.849

110. 3-oxoacyl-[acyl-carrier-protein] reductase (n-C12:0), EC 1.1.1.100
   3-Oxododecanoyl-[acyl-carrier protein] + H+ + NADPH ⇌ (R)-3-Hydroxydodecanoyl-[acyl-carrier protein] + NADP+  (cytosol)
   Genes: Staphylococcus_aureus_ST228_16035__.RAST.CDS.1100

111. 3-hydroxyacyl-[acyl-carrier-protein] dehydratase (n-C12:0), EC 4.2.1.59
   (R)-3-Hydroxydodecanoyl-[acyl-carrier protein] → H2O + trans-Dodec-2-enoyl-[acyl-carrier protein]  (cytosol)

112. enoyl-[acyl-carrier-protein] reductase (NADH) (n-C12:0), EC 1.3.1.9
   H+ + NADH + trans-Dodec-2-enoyl-[acyl-carrier protein] → Dodecanoyl-ACP (n-C12:0ACP) + NAD+  (cytosol)
   Genes: Staphylococcus_aureus_ST228_16035__.RAST.CDS.876

113. 3-oxoacyl-[acyl-carrier-protein] synthase (n-C14:0), EC 2.3.1.41
   Dodecanoyl-ACP (n-C12:0ACP) + H+ + Malonyl-[acyl-carrier protein] → 3-Oxotetradecanoyl-[acyl-carrier protein] + acyl carrier protein + CO2  (cytosol)
   Genes: Staphylococcus_aureus_ST228_16035__.RAST.CDS.849 and Staphylococcus_aureus_ST228_16035__.RAST.CDS.850

114. 3-oxoacyl-[acyl-carrier-protein] reductase (n-C14:0), EC 1.1.1.100
   3-Oxotetradecanoyl-[acyl-carrier protein] + H+ + NADPH ⇌ (R)-3-Hydroxytetradecanoyl-[acyl-carrier protein] + NADP+  (cytosol)
   Genes: Staphylococcus_aureus_ST228_16035__.RAST.CDS.1100

115. 3-hydroxyacyl-[acyl-carrier-protein] dehydratase (n-C14:0), EC 4.2.1.59
   (R)-3-Hydroxytetradecanoyl-[acyl-carrier protein] → H2O + trans-Tetradec-2-enoyl-[acyl-carrier protein]  (cytosol)

116. enoyl-[acyl-carrier-protein] reductase (NADH) (n-C14:0), EC 1.3.1.9
   H+ + NADH + trans-Tetradec-2-enoyl-[acyl-carrier protein] → Myristoyl-ACP (n-C14:0ACP) + NAD+  (cytosol)
   Genes: Staphylococcus_aureus_ST228_16035__.RAST.CDS.876

117. 3-oxoacyl-[acyl-carrier-protein] synthase (n-C16:0), EC 2.3.1.41
   H+ + Malonyl-[acyl-carrier protein] + Myristoyl-ACP (n-C14:0ACP) → 3-Oxohexadecanoyl-[acyl-carrier protein] + acyl carrier protein + CO2  (cytosol)
   Genes: Staphylococcus_aureus_ST228_16035__.RAST.CDS.850 and Staphylococcus_aureus_ST228_16035__.RAST.CDS.849

118. 3-oxoacyl-[acyl-carrier-protein] reductase (n-C16:0), EC 1.1.1.100
   3-Oxohexadecanoyl-[acyl-carrier protein] + H+ + NADPH ⇌ R-3-hydroxypalmitoyl-[acyl-carrier protein] + NADP+  (cytosol)
   Genes: Staphylococcus_aureus_ST228_16035__.RAST.CDS.1100

119. 3-hydroxyacyl-[acyl-carrier-protein] dehydratase (n-C16:0), EC 4.2.1.59
   R-3-hydroxypalmitoyl-[acyl-carrier protein] → H2O + trans-Hexadec-2-enoyl-[acyl-carrier protein]  (cytosol)

120. enoyl-[acyl-carrier-protein] reductase (NADH) (n-C16:0), EC 1.3.1.9
   H+ + NADH + trans-Hexadec-2-enoyl-[acyl-carrier protein] → NAD+ + Palmitoyl-ACP (n-C16:0ACP)  (cytosol)
   Genes: Staphylococcus_aureus_ST228_16035__.RAST.CDS.876

121. 3-oxoacyl-[acyl-carrier-protein] synthase (n-C18:0), EC 2.3.1.41
   H+ + Malonyl-[acyl-carrier protein] + Palmitoyl-ACP (n-C16:0ACP) → 3-Oxooctadecanoyl-[acyl-carrier protein] + acyl carrier protein + CO2  (cytosol)
   Genes: Staphylococcus_aureus_ST228_16035__.RAST.CDS.850 and Staphylococcus_aureus_ST228_16035__.RAST.CDS.849

122. 3-oxoacyl-[acyl-carrier-protein] reductase (n-C18:0), EC 1.1.1.100
   3-Oxooctadecanoyl-[acyl-carrier protein] + H+ + NADPH ⇌ (R)-3-Hydroxyoctadecanoyl-[acyl-carrier protein] + NADP+  (cytosol)
   Genes: Staphylococcus_aureus_ST228_16035__.RAST.CDS.1100

123. 3-hydroxyacyl-[acyl-carrier-protein] dehydratase (n-C18:0), EC 4.2.1.59
   (R)-3-Hydroxyoctadecanoyl-[acyl-carrier protein] → H2O + trans-octadec-2-enoyl-[acyl-carrier protein]  (cytosol)

124. enoyl-[acyl-carrier-protein] reductase (NADH) (n-C18:0), EC 1.3.1.9
   H+ + NADH + trans-octadec-2-enoyl-[acyl-carrier protein] → NAD+ + Octadecanoyl-ACP (n-C18:0ACP)  (cytosol)
   Genes: Staphylococcus_aureus_ST228_16035__.RAST.CDS.876

Subsystem: Fatty acid synthesis